Pathway: Metabolic pathways - Sorex fumeus (smoky shrew) (part 10 of 14)
KEGG pathway sfum01100
Organism: Sorex fumeus (smoky shrew) (Eukaryotes > Animals > Mammals > Eulipotyphla)
Derived from the reference map by orthology, which does not show that the pathway is active here.

Further reactions
* Thymine <=> Thymidine. Thymidine + Orthophosphate <=> Thymine + 2-Deoxy-D-ribose 1-phosphate (R01570, EC 2.4.2.4). Catalysed by thymidine phosphorylase: TYMP (130016358).
* Thymidine <=> dTMP. ATP + Thymidine <=> ADP + dTMP (R01567, EC 2.7.1.21). Catalysed by thymidine kinase: TK1 (130024743), TK2 (130044156).
* dTMP <=> dTDP. dTDP + H2O <=> dTMP + Orthophosphate (R02092, EC 3.6.1.5). Catalysed by apyrase: ENTPD1, ENTPD3, ENTPD8.
* dTDP <=> dTTP. dTTP + H2O <=> dTDP + Orthophosphate (R02095, EC 3.6.1.5). Catalysed by apyrase: ENTPD1, ENTPD3, ENTPD8.
* dTTP <=> dTMP. dTTP + H2O <=> dTMP + Diphosphate (R11323, EC 3.6.1.9, 3.6.1.-). Catalysed by ectonucleotide pyrophosphatase/phosphodiesterase family member 1/3: ENPP1, ENPP3; putative bifunctional nucleoside triphosphate pyrophosphatase / methyltransferase: ASMTL.
* Thymidine <=> dTMP. dTMP + H2O <=> Thymidine + Orthophosphate (R01569, EC 3.1.3.5, 3.1.3.89). Catalysed by 5'-nucleotidase: NT5C2, NT5C1A, NT5C1B, NT5M, NT5C; 5'-deoxynucleotidase: HDDC2; 5'-nucleotidase: NT5E.
* iGb3-Cer + UDP-N-acetyl-D-galactosamine <=> iGb4-Cer. UDP-N-acetyl-D-galactosamine + iGb3-Cer <=> UDP + iGb4-Cer (R11321, EC 2.4.1.79). Catalysed by galactosylgalactosylglucosylceramide beta-D-acetylgalactosaminyltransferase: B3GALNT1.
* Thomsen-Friedenreich antigen <=> Sialyl T antigen. CMP-N-acetylneuraminate + Thomsen-Friedenreich antigen <=> CMP + Sialyl T antigen (R05913, EC 2.4.3.4). Catalysed by beta-galactoside alpha-2,3-sialyltransferase (sialyltransferase 4A): ST3GAL1 (130021402); beta-galactoside alpha-2,3-sialyltransferase (sialyltransferase 4B): ST3GAL2 (130043567).
* Sialyl T antigen <=> (Gal)1 (GalNAc)1 (Neu5Ac)2 (Ser/Thr)1. CMP-N-acetylneuraminate + Sialyl T antigen <=> CMP + G00027 (R05914, EC 2.4.3.3, 2.4.3.7). Catalysed by N-acetylgalactosaminide alpha-2,6-sialyltransferase (sialyltransferase 7C): ST6GALNAC3 (130031697); N-acetylgalactosaminide alpha-2,6-sialyltransferase (sialyltransferase 7D): ST6GALNAC4 (130018052); alpha-N-acetylgalactosaminide alpha-2,6-sialyltransferase (sialyltransferase 7A): ST6GALNAC1 (130024665); alpha-N-acetylgalactosaminide alpha-2,6-sialyltransferase (sialyltransferase 7B): ST6GALNAC2 (130024664).
* (GalNAc)1 (GlcNAc)1 (Ser/Thr)1 <=> (Gal)1 (GalNAc)1 (GlcNAc)1 (Ser/Thr)1. UDP-D-galactose + G00031 <=> UDP + G00032 (R07628, EC 2.4.1.-). Catalysed by beta-1,4-galactosyltransferase 5: B4GALT5.
* Biotin <=> Biotinyl-5'-AMP. ATP + Biotin <=> Diphosphate + Biotinyl-5'-AMP (R01074, EC 6.3.4.10, 6.3.4.11, 6.3.4.15, 6.3.4.9). Catalysed by biotin---protein ligase: HLCS (130028704).
* Biotinyl-5'-AMP <=> Holo-[carboxylase]. Biotinyl-5'-AMP + Apo-[carboxylase] <=> AMP + Holo-[carboxylase] (R05145, EC 6.3.4.10, 6.3.4.11, 6.3.4.15, 6.3.4.9). Catalysed by biotin---protein ligase: HLCS.
* HCO3- <=> CO2. HCO3- + H+ <=> CO2 + H2O (R10092, EC 4.2.1.1). Catalysed by carbonic anhydrase: CA3 (130019306), CA8 (130019312), CA14 (130019632), 130020079, 130021813, CA12 (130024617), CA9 (130026503), 130029686, CA6 (130033601), CA5B (130039332), CA7 (130043841), CA5A (130044307); carbonic anhydrase 2: CA2 (130044101); carbonic anhydrase 4: CA4 (130035763).
* Starch <=> alpha-D-Glucose. Starch + H2O <=> D-Glucose + Starch (R01790, EC 3.2.1.3). Catalysed by maltase-glucoamylase: 130032398, 130032401, MGAM.
* Starch <=> Dextrin. Starch <=> Dextrin + Maltose (R02112, EC 3.2.1.1). Catalysed by alpha-amylase: 130046148.
* Maltodextrin <=> Maltose. Maltodextrin + H2O <=> Maltose (R11262, EC 3.2.1.1). Catalysed by alpha-amylase: 130046148.
* Maltose <=> D-Glucose. Maltose + H2O <=> 2 D-Glucose (R00028, EC 3.2.1.20). Catalysed by maltase-glucoamylase: 130032398, 130032401, MGAM; lysosomal alpha-glucosidase: GAA; neutral alpha-glucosidase C: GANC.
* S-Adenosyl-L-homocysteine <=> S-Adenosyl-L-methionine. S-Adenosyl-L-methionine + Glycine <=> S-Adenosyl-L-homocysteine + Sarcosine (R00367, EC 2.1.1.20). Catalysed by glycine N-methyltransferase: GNMT (130034460).
* 6-Pyruvoyltetrahydropterin <=> 6-Lactoyl-5,6,7,8-tetrahydropterin. 6-Lactoyl-5,6,7,8-tetrahydropterin + NADP+ <=> 6-Pyruvoyltetrahydropterin + NADPH + H+ (R04285, EC 1.1.1.184, 1.1.1.21). Catalysed by aldehyde reductase: 130032436, AKR1B10; carbonyl reductase 1: 130028699, 130028786.
* 6-Lactoyl-5,6,7,8-tetrahydropterin <=> Tetrahydrobiopterin. Tetrahydrobiopterin + NADP+ <=> 6-Lactoyl-5,6,7,8-tetrahydropterin + NADPH + H+ (R01813, EC 1.1.1.153). Catalysed by sepiapterin reductase: SPR.
* Tetrahydrobiopterin <=> Dihydrobiopterin. Dihydrobiopterin + NADH + H+ <=> Tetrahydrobiopterin + NAD+ (R01793, EC 1.5.1.34). Catalysed by dihydropteridine reductase: QDPR (130038531), 130038882.
* 7,8-Dihydrobiopterin <=> Sepiapterin. 7,8-Dihydrobiopterin + NADP+ <=> Sepiapterin + NADPH + H+ (R02975, EC 1.1.1.153, 1.1.1.184). Catalysed by sepiapterin reductase: SPR; carbonyl reductase 1: 130028699, 130028786.
* Tetrahydrobiopterin <=> Dihydrobiopterin. Dihydrobiopterin + NADPH + H+ <=> Tetrahydrobiopterin + NADP+ (R01794, EC 1.5.1.34). Catalysed by dihydropteridine reductase: QDPR, 130038882.
* Tetrahydrobiopterin <=> 4a-Hydroxytetrahydrobiopterin. L-Phenylalanine + Tetrahydrobiopterin + Oxygen <=> L-Tyrosine + 4a-Hydroxytetrahydrobiopterin (R07211, EC 1.14.16.1). Catalysed by phenylalanine-4-hydroxylase: PAH.
* 4a-Hydroxytetrahydrobiopterin <=> Dihydrobiopterin. 4a-Hydroxytetrahydrobiopterin <=> Dihydrobiopterin + H2O (R04734, EC 4.2.1.96). Catalysed by 4a-hydroxytetrahydrobiopterin dehydratase: PCBD1 (130022711), PCBD2 (130032964).
* Tetrahydrobiopterin <=> 4a-Hydroxytetrahydrobiopterin. L-Tyrosine + Tetrahydrobiopterin + Oxygen <=> 3,4-Dihydroxy-L-phenylalanine + 4a-Hydroxytetrahydrobiopterin (R07212, EC 1.14.16.2). Catalysed by tyrosine 3-monooxygenase: TH.
* Tetrahydrobiopterin <=> 4a-Hydroxytetrahydrobiopterin. L-Tryptophan + Tetrahydrobiopterin + Oxygen <=> 5-Hydroxy-L-tryptophan + 4a-Hydroxytetrahydrobiopterin (R07213, EC 1.14.16.4). Catalysed by tryptophan 5-monooxygenase: TPH2, TPH1.
* Tetrahydrobiopterin <=> 6-(1'-Hydroxy-2'-oxopropyl)-tetrahydropterin. Tetrahydrobiopterin + NADP+ <=> 6-(1'-Hydroxy-2'-oxopropyl)-tetrahydropterin + NADPH + H+ (R11764, EC 1.1.1.21). Catalysed by aldehyde reductase: 130032436, AKR1B10.
* 6-(1'-Hydroxy-2'-oxopropyl)-tetrahydropterin <=> 6-Pyruvoyltetrahydropterin. 6-(1'-Hydroxy-2'-oxopropyl)-tetrahydropterin + NADP+ <=> 6-Pyruvoyltetrahydropterin + NADPH + H+ (R11763, EC 1.1.1.153, 1.1.1.213). Catalysed by sepiapterin reductase: SPR; aldo-keto reductase family 1 member C3: 130024001, 130024071, 130024072, 130024073, 130024074.
* Tetrahydrobiopterin <=> 7,8-Dihydrobiopterin. Tetrahydrobiopterin + NADP+ <=> 7,8-Dihydrobiopterin + NADPH + H+ (R11765, EC 1.5.1.3). Catalysed by dihydrofolate reductase: DHFR.
* Naringenin <=> Naringenin 7-O-beta-D-glucoside. Naringenin 7-O-beta-D-glucoside + H2O <=> Naringenin + beta-D-Glucose (R13081, EC 3.2.1.21). Catalysed by beta-glucosidase: 130034010.
* N-Acetylneuraminate <=> N-Acetyl-D-mannosamine. N-Acetylneuraminate <=> N-Acetyl-D-mannosamine + Pyruvate (R01811, EC 4.1.3.3). Catalysed by N-acetylneuraminate lyase: NPL (130017432).
* Tyramine <=> 4-Hydroxyphenylacetaldehyde. Tyramine + H2O + Oxygen <=> 4-Hydroxyphenylacetaldehyde + Ammonia + Hydrogen peroxide (R02382, EC 1.4.3.21, 1.4.3.4). Catalysed by monoamine oxidase: MAOB, 130039340; primary-amine oxidase: AOC2, AOC3.
* Very-long-chain acyl-CoA <=> Very-long-chain trans-2,3-dehydroacyl-CoA. Very-long-chain acyl-CoA + NADP+ <=> Very-long-chain trans-2,3-dehydroacyl-CoA + NADPH + H+ (R10828, EC 1.3.1.93). Catalysed by very-long-chain enoyl-CoA reductase: TECR (130028651).
* 1,3-Diaminopropane <=> 3-Aminopropanal. 1,3-Diaminopropane + Oxygen + H2O <=> 3-Aminopropanal + Ammonia + Hydrogen peroxide (R03139, EC 1.4.3.21). Catalysed by primary-amine oxidase: AOC2, AOC3.
* (S)-4-Hydroxymandelonitrile <=> Dhurrin. Dhurrin + H2O <=> (S)-4-Hydroxymandelonitrile + beta-D-Glucose (R10035, EC 3.2.1.21). Catalysed by beta-glucosidase: 130034010.
* Sphinganine <=> Sphinganine 1-phosphate. ATP + Sphinganine <=> ADP + Sphinganine 1-phosphate (R02976, EC 2.7.1.91). Catalysed by sphingosine kinase: SPHK1, SPHK2.
* Sphinganine 1-phosphate <=> Ethanolamine phosphate. Sphinganine 1-phosphate <=> Ethanolamine phosphate + Hexadecanal (R02464, EC 4.1.2.27). Catalysed by sphinganine-1-phosphate aldolase: SGPL1.
* Ethanolamine phosphate <=> Acetaldehyde. Ethanolamine phosphate + H2O <=> Acetaldehyde + Ammonia + Orthophosphate (R00748, EC 4.2.3.2). Catalysed by ethanolamine-phosphate phospho-lyase: ETNPPL (130026161).
* Sphinganine <=> Dihydroceramide. Dihydroceramide + H2O <=> Fatty acid + Sphinganine (R06518, EC 3.5.1.23). Catalysed by dihydroceramidase: ACER3 (130025121); acid ceramidase: ASAH1; neutral ceramidase: ASAH2.
* Sphinganine <=> Sphinganine 1-phosphate. Sphinganine 1-phosphate + H2O <=> Sphinganine + Orthophosphate (R06520, EC 3.1.3.4). Catalysed by phospholipid phosphatase: 130019922, PLPP1, PLPP2, PLPP3; sphingosine-1-phosphate phosphatase 1: SGPP1 (130041860); sphingosine-1-phosphate phosphotase 2: SGPP2 (130021064).
* Phytosphingosine <=> Phytoceramide. Phytoceramide + H2O <=> Fatty acid + Phytosphingosine (R06528, EC 3.5.1.23). Catalysed by acid ceramidase: ASAH1; neutral ceramidase: ASAH2.
* N-Acylsphingosine <=> Ceramide 1-phosphate. ATP + N-Acylsphingosine <=> ADP + Ceramide 1-phosphate (R01495, EC 2.7.1.138). Catalysed by ceramide kinase: CERK (130016393).
* N-Acylsphingosine <=> Sphingosine. Acyl-CoA + Sphingosine <=> CoA + N-Acylsphingosine (R01496, EC 2.3.1.291, 2.3.1.297, 2.3.1.298, 2.3.1.299). Catalysed by sphingoid base N-stearoyltransferase: CERS1; sphingoid base N-palmitoyltransferase: CERS6, CERS5; very-long-chain ceramide synthase: CERS2, CERS4; very-long-chain ceramide synthase / ultra-long-chain ceramide synthase: CERS3.
* Sphingosine <=> Psychosine. UDP-alpha-D-galactose + Sphingosine <=> UDP + Psychosine (R01928, EC 2.4.1.47). Catalysed by ceramide galactosyltransferase: UGT8.
* Sphingosine <=> Sphingosine 1-phosphate. Sphingosine 1-phosphate + H2O <=> Sphingosine + Orthophosphate (R06521, EC 3.1.3.4). Catalysed by phospholipid phosphatase: 130019922, PLPP1, PLPP2, PLPP3; sphingosine-1-phosphate phosphatase 1: SGPP1; sphingosine-1-phosphate phosphotase 2: SGPP2.
* Sphingosine <=> Psychosine. Psychosine + H2O <=> D-Galactose + Sphingosine (R13179, EC 3.2.1.46). Catalysed by galactosylceramidase: GALC (130041448).
* N-Acylsphingosine <=> Glucosylceramide. Glucosylceramide + H2O <=> D-Glucose + N-Acylsphingosine (R01498, EC 3.2.1.45). Catalysed by glucosylceramidase: GBA1 (130032126); non-lysosomal glucosylceramidase: GBA2 (130026322).
* N-Acylsphingosine <=> Sphingomyelin. Sphingomyelin + H2O <=> N-Acylsphingosine + Choline phosphate (R02541, EC 3.1.4.12). Catalysed by sphingomyelin phosphodiesterase: SMPD1 (130025050); sphingomyelin phosphodiesterase 2: SMPD2 (130033463); sphingomyelin phosphodiesterase 3: SMPD3 (130043800); sphingomyelin phosphodiesterase 4: SMPD4 (130029675); ectonucleotide pyrophosphatase/phosphodiesterase family member 7: ENPP7 (130024671), 130042887.
* N-Acylsphingosine <=> Galactosylceramide. Galactosylceramide + H2O <=> D-Galactose + N-Acylsphingosine (R03617, EC 3.2.1.46). Catalysed by galactosylceramidase: GALC.
* Galactosylceramide <=> GM4. Galactosylceramide + N-Acetylneuraminate <=> GM4 + H2O (R04018, EC 3.2.1.18). Catalysed by sialidase-1: NEU1 (130035543); sialidase-2/3/4: NEU4 (130017672), NEU3 (130025036), NEU2 (130030265).
* Galactosylceramide <=> Sulfatide. Sulfatide + H2O <=> Galactosylceramide + Sulfate (R04856, EC 3.1.6.8). Catalysed by arylsulfatase A: ARSA (130016374).
* N-Acylsphingosine <=> Ceramide 1-phosphate. Ceramide 1-phosphate + H2O <=> N-Acylsphingosine + Orthophosphate (R06522, EC 3.1.3.4). Catalysed by phospholipid phosphatase: 130019922, PLPP1, PLPP2, PLPP3; sphingosine-1-phosphate phosphatase 1: SGPP1; sphingosine-1-phosphate phosphotase 2: SGPP2.
* N-Acylsphingosine <=> Sphingomyelin. N-Acylsphingosine + Phosphatidylcholine <=> Sphingomyelin + 1,2-Diacyl-sn-glycerol (R08969, EC 2.7.8.27). Catalysed by sphingomyelin synthase / ceramide phosphoethanolamine synthase / phosphatidylethanolamine phospholipase C: SGMS2 (130023767), SGMS1 (130029603).
* S-(Hydroxymethyl)glutathione <=> S-Formylglutathione. S-(Hydroxymethyl)glutathione + NAD+ <=> S-Formylglutathione + NADH + H+ (R06983, EC 1.1.1.284). Catalysed by S-(hydroxymethyl)glutathione dehydrogenase / alcohol dehydrogenase: 130023803, 130026631.
* S-Formylglutathione <=> Formate. S-Formylglutathione + H2O <=> Formate + Glutathione (R00527, EC 3.1.2.12). Catalysed by S-formylglutathione hydrolase: ESD (130019282).
* (GlcNAc)2 (Man)5 (Asn)1 <=> (GlcNAc)3 (Man)5 (Asn)1. UDP-N-acetyl-D-glucosamine + G00012 <=> UDP + G00013 (R05983, EC 2.4.1.101). Catalysed by alpha-1,3-mannosyl-glycoprotein beta-1,2-N-acetylglucosaminyltransferase: MGAT1 (130038848).
* (GalNAc)2 (GlcA)1 (S)2 <=> DWA-2. G12336 + H2O <=> DWA-2 + N-Acetylgalactosamine 4-sulfate (R07825, EC 3.2.1.35). Catalysed by hyaluronoglucosaminidase: 130027602, 130027603, HYAL4, 130027606, 130027608, 130027609, 130027610, 130027611, 130027612, 130027615, 130027618, 130027619, 130027620, 130027621, 130027622, 130027624, 130027625, 130027626, 130027627, 130027629, 130027630, 130027633, 130027634, 130027635, 130027636, 130027637, 130027638, 130027639, HYAL2, HYAL1, HYAL3.
* Molybdoenzyme molybdenum cofactor <=> Thio-molybdenum cofactor. Molybdoenzyme molybdenum cofactor + L-Cysteine + Reduced acceptor + H+ <=> Thio-molybdenum cofactor + L-Alanine + H2O + Acceptor (R11583, EC 2.8.1.9). Catalysed by molybdenum cofactor sulfurtransferase: MOCOS (130045223).
* Dopamine <=> 3,4-Dihydroxyphenylacetaldehyde. Dopamine + H2O + Oxygen <=> 3,4-Dihydroxyphenylacetaldehyde + Ammonia + Hydrogen peroxide (R04300, EC 1.4.3.21, 1.4.3.4). Catalysed by monoamine oxidase: MAOB, 130039340; primary-amine oxidase: AOC2, AOC3.
* Dopamine <=> 3-Methoxytyramine. S-Adenosyl-L-methionine + Dopamine <=> S-Adenosyl-L-homocysteine + 3-Methoxytyramine (R04301, EC 2.1.1.6). Catalysed by catechol O-methyltransferase: 130025092, COMT (130029458).
* 3-Methoxytyramine <=> 3-Methoxy-4-hydroxyphenylacetaldehyde. 3-Methoxytyramine + H2O + Oxygen <=> 3-Methoxy-4-hydroxyphenylacetaldehyde + Hydrogen peroxide + Ammonia (R04890, EC 1.4.3.4). Catalysed by monoamine oxidase: MAOB, 130039340.
* 3-Methoxy-4-hydroxyphenylacetaldehyde <=> Homovanillate. 3-Methoxy-4-hydroxyphenylacetaldehyde + NAD+ + H2O <=> Homovanillate + NADH + H+ (R04888, EC 1.2.1.5). Catalysed by aldehyde dehydrogenase (NAD(P)+): 130039709, ALDH3B1, ALDH3A1.
* Homovanillate <=> 3,4-Dihydroxyphenylacetate. S-Adenosyl-L-methionine + 3,4-Dihydroxyphenylacetate <=> S-Adenosyl-L-homocysteine + Homovanillate (R03304, EC 2.1.1.6). Catalysed by catechol O-methyltransferase: 130025092, COMT.
* 3-Methoxy-4-hydroxyphenylacetaldehyde <=> Homovanillate. 3-Methoxy-4-hydroxyphenylacetaldehyde + NADP+ + H2O <=> Homovanillate + NADPH + H+ (R04889, EC 1.2.1.5). Catalysed by aldehyde dehydrogenase (NAD(P)+): 130039709, ALDH3B1, ALDH3A1.
* gamma-L-Glutamyl-L-cysteine <=> 5-Oxoproline + L-Cysteine (R02743, EC 4.3.2.9). Catalysed by gamma-glutamylcyclotransferase: GGCT (130027511).
* 5-Oxoproline <=> L-Glutamate. ATP + 5-Oxoproline + 2 H2O <=> ADP + Orthophosphate + L-Glutamate (R00251, EC 3.5.2.9). Catalysed by 5-oxoprolinase (ATP-hydrolysing): OPLAH (130033586).
* Propanoate <=> Propanoyl-CoA. ATP + Propanoate + CoA <=> AMP + Diphosphate + Propanoyl-CoA (R00925, EC 6.2.1.1, 6.2.1.17). Catalysed by acetyl-CoA synthetase: ACSS2, ACSS1; propionyl-CoA synthetase: ACSS3 (130027281).
* D-Tagatose 6-phosphate <=> D-Tagatose 1,6-bisphosphate. D-Tagatose 6-phosphate + ATP <=> D-Tagatose 1,6-bisphosphate + ADP (R03236, EC 2.7.1.11). Catalysed by 6-phosphofructokinase 1: PFKP, 130027166, PFKL.
* D-Tagatose 6-phosphate <=> D-Tagatose 1,6-bisphosphate. CTP + D-Tagatose 6-phosphate <=> CDP + D-Tagatose 1,6-bisphosphate (R03237, EC 2.7.1.11). Catalysed by 6-phosphofructokinase 1: PFKP, 130027166, PFKL.
* D-Tagatose 6-phosphate <=> D-Tagatose 1,6-bisphosphate. UTP + D-Tagatose 6-phosphate <=> UDP + D-Tagatose 1,6-bisphosphate (R03238, EC 2.7.1.11). Catalysed by 6-phosphofructokinase 1: PFKP, 130027166, PFKL.
* D-Tagatose 6-phosphate <=> D-Tagatose 1,6-bisphosphate. ITP + D-Tagatose 6-phosphate <=> IDP + D-Tagatose 1,6-bisphosphate (R03239, EC 2.7.1.11). Catalysed by 6-phosphofructokinase 1: PFKP, 130027166, PFKL.
* D-myo-Inositol 1,4,5-trisphosphate <=> 1D-myo-Inositol 1,4-bisphosphate. D-myo-Inositol 1,4,5-trisphosphate + H2O <=> 1D-myo-Inositol 1,4-bisphosphate + Orthophosphate (R03394, EC 3.1.3.56). Catalysed by inositol polyphosphate 5-phosphatase INPP5A: INPP5A; inositol polyphosphate 5-phosphatase INPP5J/K: INPP5J, INPP5K.
* 1D-myo-Inositol 1,4-bisphosphate <=> myo-Inositol 4-phosphate. 1D-myo-Inositol 1,4-bisphosphate + H2O <=> myo-Inositol 4-phosphate + Orthophosphate (R03393, EC 3.1.3.57). Catalysed by inositol polyphosphate 1-phosphatase: INPP1.
* myo-Inositol 4-phosphate <=> myo-Inositol. myo-Inositol 4-phosphate + H2O <=> myo-Inositol + Orthophosphate (R01186, EC 3.1.3.25). Catalysed by myo-inositol-1(or 4)-monophosphatase: IMPA1, IMPA2.
* D-myo-Inositol 1,4,5-trisphosphate <=> 1D-myo-Inositol 1,3,4,5-tetrakisphosphate. 1D-myo-Inositol 1,3,4,5-tetrakisphosphate + H2O <=> D-myo-Inositol 1,4,5-trisphosphate + Orthophosphate (R03434, EC 3.1.3.62). Catalysed by multiple inositol-polyphosphate phosphatase / 2,3-bisphosphoglycerate 3-phosphatase: MINPP1.
* 1D-myo-Inositol 1,3,4,5-tetrakisphosphate <=> 1D-myo-Inositol 1,3,4-trisphosphate. ATP + 1D-myo-Inositol 1,3,4-trisphosphate <=> ADP + 1D-myo-Inositol 1,3,4,5-tetrakisphosphate (R03428, EC 2.7.1.159). Catalysed by inositol-1,3,4-trisphosphate 5/6-kinase / inositol-tetrakisphosphate 1-kinase: ITPK1.
* D-myo-Inositol 1,4,5-trisphosphate <=> 1D-myo-Inositol 1,4,5,6-tetrakisphosphate. ATP + D-myo-Inositol 1,4,5-trisphosphate <=> ADP + 1D-myo-Inositol 1,4,5,6-tetrakisphosphate (R05800, EC 2.7.1.151). Catalysed by inositol-polyphosphate multikinase: IPMK.
* 1D-myo-Inositol 1,4,5,6-tetrakisphosphate <=> 1D-myo-Inositol 1,3,4,5,6-pentakisphosphate. ATP + 1D-myo-Inositol 1,4,5,6-tetrakisphosphate <=> ADP + 1D-myo-Inositol 1,3,4,5,6-pentakisphosphate (R05801, EC 2.7.1.151). Catalysed by inositol-polyphosphate multikinase: IPMK.
* Putrescine <=> 4-Aminobutyraldehyde. Putrescine + Oxygen + H2O <=> 4-Aminobutyraldehyde + Ammonia + Hydrogen peroxide (R01151, EC 1.4.3.22). Catalysed by diamine oxidase: AOC1.
* 4-Aminobutyraldehyde <=> 4-Aminobutanoate. 4-Aminobutyraldehyde + NADP+ + H2O <=> 4-Aminobutanoate + NADPH + H+ (R01986, EC 1.2.1.3). Catalysed by aldehyde dehydrogenase (NAD+): ALDH2, ALDH1B1, ALDH16A1, ALDH3A2; aldehyde dehydrogenase family 9 member A1: ALDH9A1; aldehyde dehydrogenase family 7 member A1: ALDH7A1.
* 4-Aminobutyraldehyde <=> 4-Aminobutanoate. 4-Aminobutyraldehyde + NAD+ + H2O <=> 4-Aminobutanoate + NADH + H+ (R02549, EC 1.2.1.3). Catalysed by aldehyde dehydrogenase (NAD+): ALDH2, ALDH1B1, ALDH16A1, ALDH3A2; aldehyde dehydrogenase family 9 member A1: ALDH9A1; aldehyde dehydrogenase family 7 member A1: ALDH7A1.
* N-Methylputrescine <=> 1-Methylpyrrolinium. N-Methylputrescine + Oxygen + H+ <=> 1-Methylpyrrolinium + Hydrogen peroxide + Ammonia (R04027, EC 1.4.3.21). Catalysed by primary-amine oxidase: AOC2, AOC3.
* Putrescine <=> N-Acetylputrescine. Acetyl-CoA + Putrescine <=> CoA + N-Acetylputrescine (R01154, EC 2.3.1.57). Catalysed by diamine N-acetyltransferase: SAT2 (130024236), SAT1 (130039309).
* Spermidine <=> Spermine. S-Adenosylmethioninamine + Spermidine <=> 5'-Methylthioadenosine + Spermine (R02869, EC 2.5.1.22). Catalysed by spermine synthase: SMS (130039323).
* 5-Hydroxy-L-tryptophan <=> 5-Hydroxy-N-formylkynurenine. 5-Hydroxy-L-tryptophan + Oxygen <=> 5-Hydroxy-N-formylkynurenine (R02702, EC 1.13.11.52). Catalysed by indoleamine 2,3-dioxygenase: IDO1, IDO2, 130028821.
* 5-Hydroxy-N-formylkynurenine <=> 5-Hydroxykynurenine. 5-Hydroxy-N-formylkynurenine + H2O <=> 5-Hydroxykynurenine + Formate (R04911, EC 3.5.1.9). Catalysed by arylformamidase: AFMID.
* L-Noradrenaline <=> 3,4-Dihydroxymandelaldehyde. L-Noradrenaline + H2O + Oxygen <=> 3,4-Dihydroxymandelaldehyde + Ammonia + Hydrogen peroxide (R02532, EC 1.4.3.4). Catalysed by monoamine oxidase: MAOB, 130039340.
* 3,4-Dihydroxymandelaldehyde <=> L-Adrenaline. L-Adrenaline + H2O + Oxygen <=> 3,4-Dihydroxymandelaldehyde + Methylamine + Hydrogen peroxide (R02919, EC 1.4.3.4). Catalysed by monoamine oxidase: MAOB, 130039340.
* L-Adrenaline <=> L-Metanephrine. S-Adenosyl-L-methionine + L-Adrenaline <=> S-Adenosyl-L-homocysteine + L-Metanephrine (R02920, EC 2.1.1.6). Catalysed by catechol O-methyltransferase: 130025092, COMT.
* L-Metanephrine <=> 3-Methoxy-4-hydroxyphenylglycolaldehyde. L-Metanephrine + H2O + Oxygen <=> 3-Methoxy-4-hydroxyphenylglycolaldehyde + Hydrogen peroxide + Methylamine (R04894, EC 1.4.3.4). Catalysed by monoamine oxidase: MAOB, 130039340.
* 3-Methoxy-4-hydroxyphenylglycolaldehyde <=> 3-Methoxy-4-hydroxymandelate. 3-Methoxy-4-hydroxyphenylglycolaldehyde + NAD+ + H2O <=> 3-Methoxy-4-hydroxymandelate + NADH + H+ (R04891, EC 1.2.1.5). Catalysed by aldehyde dehydrogenase (NAD(P)+): 130039709, ALDH3B1, ALDH3A1.
* 3-Methoxy-4-hydroxyphenylglycolaldehyde <=> 3-Methoxy-4-hydroxymandelate. 3-Methoxy-4-hydroxyphenylglycolaldehyde + NADP+ + H2O <=> 3-Methoxy-4-hydroxymandelate + NADPH + H+ (R04892, EC 1.2.1.5). Catalysed by aldehyde dehydrogenase (NAD(P)+): 130039709, ALDH3B1, ALDH3A1.
* 3,4-Dihydroxymandelaldehyde <=> 3,4-Dihydroxyphenylethyleneglycol. 3,4-Dihydroxyphenylethyleneglycol + NAD+ <=> 3,4-Dihydroxymandelaldehyde + NADH + H+ (R04880, EC 1.1.1.1). Catalysed by S-(hydroxymethyl)glutathione dehydrogenase / alcohol dehydrogenase: 130023803, 130026631; alcohol dehydrogenase 1/7: 130023755, 130023757, 130023758, ADH7, 130023760.
* 3,4-Dihydroxyphenylethyleneglycol <=> 3-Methoxy-4-hydroxyphenylethyleneglycol. S-Adenosyl-L-methionine + 3,4-Dihydroxyphenylethyleneglycol <=> S-Adenosyl-L-homocysteine + 3-Methoxy-4-hydroxyphenylethyleneglycol (R04881, EC 2.1.1.6). Catalysed by catechol O-methyltransferase: 130025092, COMT.
* 3,4-Dihydroxymandelaldehyde <=> 3,4-Dihydroxymandelate. 3,4-Dihydroxymandelaldehyde + NAD+ + H2O <=> 3,4-Dihydroxymandelate + NADH + H+ (R04882, EC 1.2.1.5). Catalysed by aldehyde dehydrogenase (NAD(P)+): 130039709, ALDH3B1, ALDH3A1.
* 3,4-Dihydroxymandelate <=> 3-Methoxy-4-hydroxymandelate. S-Adenosyl-L-methionine + 3,4-Dihydroxymandelate <=> S-Adenosyl-L-homocysteine + 3-Methoxy-4-hydroxymandelate (R04887, EC 2.1.1.6). Catalysed by catechol O-methyltransferase: 130025092, COMT.
* 3,4-Dihydroxymandelaldehyde <=> 3,4-Dihydroxymandelate. 3,4-Dihydroxymandelaldehyde + NADP+ + H2O <=> 3,4-Dihydroxymandelate + NADPH + H+ (R04883, EC 1.2.1.5). Catalysed by aldehyde dehydrogenase (NAD(P)+): 130039709, ALDH3B1, ALDH3A1.
* L-Noradrenaline <=> L-Normetanephrine. S-Adenosyl-L-methionine + L-Noradrenaline <=> S-Adenosyl-L-homocysteine + L-Normetanephrine (R02534, EC 2.1.1.6). Catalysed by catechol O-methyltransferase: 130025092, COMT.
* L-Normetanephrine <=> 3-Methoxy-4-hydroxyphenylglycolaldehyde. L-Normetanephrine + H2O + Oxygen <=> 3-Methoxy-4-hydroxyphenylglycolaldehyde + Ammonia + Hydrogen peroxide (R04893, EC 1.4.3.4). Catalysed by monoamine oxidase: MAOB, 130039340.
* L-Glutamate 5-semialdehyde <=> L-Glutamate. L-Glutamate 5-semialdehyde + NAD+ + H2O <=> L-Glutamate + NADH + H+ (R00245, EC 1.2.1.88). Catalysed by 1-pyrroline-5-carboxylate dehydrogenase: ALDH4A1.
* 3'-Phosphoadenylyl sulfate <=> Adenylyl sulfate. 3'-Phosphoadenylyl sulfate + H2O <=> Adenylyl sulfate + Orthophosphate (R00508, EC 3.1.3.7). Catalysed by 3'(2'), 5'-bisphosphate nucleotidase: BPNT1 (130020015); Golgi-resident PAP phosphatase: BPNT2 (130042663).
* D-Galactose <=> Galactitol. D-Galactose + NADH + H+ <=> Galactitol + NAD+ (R01093, EC 1.1.1.21). Catalysed by aldehyde reductase: 130032436, AKR1B10.
* D-Galactose <=> Galactitol. D-Galactose + NADPH + H+ <=> Galactitol + NADP+ (R01095, EC 1.1.1.21). Catalysed by aldehyde reductase: 130032436, AKR1B10.
* UDP-alpha-D-galactose <=> Lactose. UDP-alpha-D-galactose + D-Glucose <=> UDP + Lactose (R00503, EC 2.4.1.22). Catalysed by alpha-lactalbumin: LALBA (130027230); beta-1,4-galactosyltransferase 1: B4GALT1; beta-1,4-galactosyltransferase 2: B4GALT2.
* Lactose <=> alpha-D-Glucose + D-Galactose. Lactose + H2O <=> alpha-D-Glucose + D-Galactose (R01678, EC 3.2.1.108, 3.2.1.23). Catalysed by lactase-phlorizin hydrolase: LCT (130026852); beta-galactosidase: GLB1.
* Raffinose <=> Sucrose. Raffinose + H2O <=> D-Galactose + Sucrose (R01103, EC 3.2.1.22). Catalysed by alpha-galactosidase: GLA (130032629).
* Melibiose <=> D-Glucose. Melibiose + H2O <=> D-Galactose + D-Glucose (R01101, EC 3.2.1.22). Catalysed by alpha-galactosidase: GLA.
* D-Gal alpha 1->6D-Gal alpha 1->6D-Glucose <=> D-Galactose. D-Gal alpha 1->6D-Gal alpha 1->6D-Glucose + H2O <=> D-Galactose + Melibiose (R05549, EC 3.2.1.22). Catalysed by alpha-galactosidase: GLA.
* Raffinose <=> Stachyose. Stachyose + H2O <=> Raffinose + D-Galactose (R03634, EC 3.2.1.22). Catalysed by alpha-galactosidase: GLA.
* 1-Alkyl-2-acylglycerol <=> 1-Alkyl-2-acylglycerophosphoethanolamine. CDP-ethanolamine + 1-Alkyl-2-acylglycerol <=> CMP + 1-Alkyl-2-acylglycerophosphoethanolamine (R06364, EC 2.7.8.1). Catalysed by ethanolaminephosphotransferase: SELENOI; choline/ethanolamine phosphotransferase: CEPT1.
* sn-Glycerol 3-phosphate <=> Glycerone phosphate. sn-Glycerol 3-phosphate + NAD+ <=> Glycerone phosphate + NADH + H+ (R00842, EC 1.1.1.8). Catalysed by glycerol-3-phosphate dehydrogenase (NAD+): GPD1 (130029190), GPD1L (130037669).
* sn-Glycerol 3-phosphate <=> Glycerol. ATP + Glycerol <=> ADP + sn-Glycerol 3-phosphate (R00847, EC 2.7.1.30). Catalysed by glycerol kinase: GK2 (130020553), GK (130039358), 130043673.
* sn-Glycerol 3-phosphate <=> Glycerone phosphate. sn-Glycerol 3-phosphate + FAD <=> Glycerone phosphate + FADH2 (R00848, EC 1.1.5.3). Catalysed by glycerol-3-phosphate dehydrogenase: GPD2 (130019628).
* Acylglycerone phosphate <=> O-Alkylglycerone phosphate. Acylglycerone phosphate + Long-chain alcohol <=> O-Alkylglycerone phosphate + Long-chain acid anion (R04311, EC 2.5.1.26). Catalysed by alkyldihydroxyacetonephosphate synthase: AGPS (130019621).
* 1-Alkyl-2-acetyl-sn-glycerol <=> 2-Acetyl-1-alkyl-sn-glycero-3-phosphocholine. CDP-choline + 1-Alkyl-2-acetyl-sn-glycerol <=> CMP + 2-Acetyl-1-alkyl-sn-glycero-3-phosphocholine (R04321, EC 2.7.8.2). Catalysed by diacylglycerol cholinephosphotransferase: CHPT1; choline/ethanolamine phosphotransferase: CEPT1.
* 2-Acetyl-1-alkyl-sn-glycero-3-phosphocholine <=> 1-Organyl-2-lyso-sn-glycero-3-phosphocholine. Acetyl-CoA + 1-Organyl-2-lyso-sn-glycero-3-phosphocholine <=> CoA + 2-Acetyl-1-alkyl-sn-glycero-3-phosphocholine (R03437, EC 2.3.1.67). Catalysed by lysophosphatidylcholine acyltransferase / lyso-PAF acetyltransferase: 130031811, LPCAT1 (130042841), LPCAT2 (130044027); lysophospholipid acyltransferase: LPCAT4 (130041398).
* 1-Organyl-2-lyso-sn-glycero-3-phosphocholine <=> 1-Radyl-2-acyl-sn-glycero-3-phosphocholine. Acyl-CoA + 1-Organyl-2-lyso-sn-glycero-3-phosphocholine <=> CoA + 1-Radyl-2-acyl-sn-glycero-3-phosphocholine (R03438, EC 2.3.1.23). Catalysed by lysophosphatidylcholine acyltransferase / lyso-PAF acetyltransferase: 130031811, LPCAT1, LPCAT2.
* 1-Organyl-2-lyso-sn-glycero-3-phosphocholine <=> 1-Radyl-2-acyl-sn-glycero-3-phosphocholine. 1-Radyl-2-acyl-sn-glycero-3-phosphocholine + H2O <=> 1-Organyl-2-lyso-sn-glycero-3-phosphocholine + Carboxylate (R07387, EC 3.1.1.4). Catalysed by secretory phospholipase A2: PLA2G12B, PLA2G3, PLA2G12A, 130031019, 130031463, PLA2G2E, 130031565, PLA2G2F, 130031877, PLA2G5, PLA2G2C, PLA2G2D, 130039170, 130039193, 130039195; cytosolic phospholipase A2: PLA2G4A, PLA2G4B, PLA2G4D, PLA2G4F, PLA2G4E; calcium-independent phospholipase A2: PLA2G6; HRAS-like suppressor 3: 130039688, 130039812, 130039813, 130039814, 130039815.
* 2-Acetyl-1-alkyl-sn-glycero-3-phosphocholine <=> 1-Organyl-2-lyso-sn-glycero-3-phosphocholine. 2-Acetyl-1-alkyl-sn-glycero-3-phosphocholine + H2O <=> 1-Organyl-2-lyso-sn-glycero-3-phosphocholine + Acetate (R04452, EC 3.1.1.47). Catalysed by platelet-activating factor acetylhydrolase: PAFAH2 (130031722), PLA2G7 (130034519); platelet-activating factor acetylhydrolase IB subunit alpha: 130017025, PAFAH1B1 (130035934); platelet-activating factor acetylhydrolase IB subunit beta/gamma: PAFAH1B2 (130016962), PAFAH1B3 (130043865).
* 1,2-Diacyl-sn-glycerol <=> Phosphatidate. ATP + 1,2-Diacyl-sn-glycerol <=> ADP + Phosphatidate (R02240, EC 2.7.1.107). Catalysed by diacylglycerol kinase (ATP): DGKH (130019252), DGKB (130027333), DGKA (130029150), DGKG (130030173), DGKQ (130030262), DGKD (130030542), DGKI (130032312), DGKE (130035584), DGKK (130036713), DGKZ (130038978).
* N-Acetyl-D-glucosamine 6-phosphate <=> D-Glucosamine 6-phosphate. N-Acetyl-D-glucosamine 6-phosphate + H2O <=> D-Glucosamine 6-phosphate + Acetate (R02059, EC 3.5.1.25). Catalysed by N-acetylglucosamine-6-phosphate deacetylase: AMDHD2 (130042953).
* cis-4-Hydroxy-D-proline <=> 1-Pyrroline-4-hydroxy-2-carboxylate. cis-4-Hydroxy-D-proline + Oxygen <=> 1-Pyrroline-4-hydroxy-2-carboxylate + Hydrogen peroxide (R04221, EC 1.4.3.3). Catalysed by D-amino-acid oxidase: DAO.
* 3-(Methylthio)propanoate <=> 1,2-Dihydroxy-5-(methylthio)pent-1-en-3-one. 1,2-Dihydroxy-5-(methylthio)pent-1-en-3-one + Oxygen <=> 3-(Methylthio)propanoate + Formate + CO (R07363, EC 1.13.11.53). Catalysed by 1,2-dihydroxy-3-keto-5-methylthiopentene dioxygenase: ADI1, 130034196.
* Ethylene oxide <=> Ethylene glycol. Ethylene oxide + H2O <=> Ethylene glycol (R05842, EC 3.3.2.10). Catalysed by soluble epoxide hydrolase / lipid-phosphate phosphatase: EPHX2 (130023587).
* Phytic acid <=> 1-Diphosinositol pentakisphosphate. ATP + Phytic acid <=> ADP + 1-Diphosinositol pentakisphosphate (R05799, EC 2.7.4.24). Catalysed by inositol-hexakisphosphate/diphosphoinositol-pentakisphosphate 1-kinase: PPIP5K2 (130015801), PPIP5K1 (130041992).
